Degradation of aromatic compounds - Lagenorhynchus albirostris (white-beaked dolphin)
KEGG pathway lalb01220
Organism: Lagenorhynchus albirostris (white-beaked dolphin) (Eukaryotes > Animals > Mammals > Artiodactyla)
Derived from the reference map by orthology, which does not show that the pathway is active here.
Class: Pathway map

Reactions
- epsilon-Caprolactone => 6-Hydroxyhexanoic acid. epsilon-Caprolactone + H2O <=> 6-Hydroxyhexanoic acid (R03751, EC 3.1.1.17). Catalysed by gluconolactonase: RGN (132513497).
- 6-Hydroxyhexanoic acid => Adipate semialdehyde. 6-Hydroxyhexanoic acid + NADP+ <=> Adipate semialdehyde + NADPH + H+ (R05231, EC 1.1.1.2). Catalysed by alcohol dehydrogenase (NADP+): AKR1A1 (132514827).
